filtered-Reactions.tbl (DriesClose/Validation-PaRMMoSaHN): formaldehyde oxidation I
Organism: an organism or community that the file does not name
8 reactions and 3 genes.

reaction | equation | compartment | EC | gene rule | PMID
D-glucose-6-phosphate aldose-ketose-isomerase | D-glucose-6-phosphate ⇌ D-fructose-6-phosphate | cytosol | 5.3.1.9 | KDHFCO_12730 | -
beta-D-Glucose 6-phosphate ketol-isomerase | beta-D-Glucose 6-phosphate ⇌ D-fructose-6-phosphate | cytosol | 5.3.1.9 | KDHFCO_12730 | -
D-glucose-6-phosphate:NADP+ 1-oxidoreductase | NADP + D-glucose-6-phosphate ⇌ H+ + NADPH + 6-phospho-D-glucono-1-5-lactone | cytosol | 1.1.1.49 | KDHFCO_13005 | -
6-Phospho-D-glucono-1,5-lactone lactonohydrolase | H2O + 6-phospho-D-glucono-1-5-lactone → H+ + 6-Phospho-D-gluconate | cytosol | 3.1.1.31 | KDHFCO_12635 | -
beta-D-Glucose-6-phosphate:NADP+ 1-oxoreductase | NADP + beta-D-Glucose 6-phosphate ⇌ H+ + NADPH + 6-phospho-D-glucono-1-5-lactone | cytosol | 1.1.1.49 | KDHFCO_13005 | -
D-glucose-6-phosphate:NADP+ 1-oxidoreductase | NADP + 6-O-phosphonato-alpha-D-glucopyranose ⇌ H+ + NADPH + 6-phospho-D-glucono-1-5-lactone | cytosol | 1.1.1.49 | KDHFCO_13005 | -
alpha-D-Glucose 6-phosphate ketol-isomerase | D-glucose-6-phosphate ⇌ beta-D-Glucose 6-phosphate | cytosol | 5.3.1.9 | KDHFCO_12730 | -
alpha-D-Glucose 6-phosphate ketol-isomerase | 6-O-phosphonato-alpha-D-glucopyranose ⇌ 6-O-phosphonato-beta-D-fructofuranose | cytosol | 5.3.1.9 | KDHFCO_12730 | -